AGORA2 Bacillus velezensis UCMB5036: Pyrimidine synthesis
Organism: Bacillus velezensis UCMB5036
23 reactions and 18 genes.

reaction | equation | compartment | EC | gene rule | PMID
CBPS: Carbamoyl-Phosphate Synthase (Glutamine-Hydrolysing) | 2 ATP + L-glutamine + Water + Bicarbonate => 2 ADP + Carbamoyl phosphate + L-glutamate + 2 proton + hydrogenphosphate | cytosol | 6.3.5.5 | (Bacillus_velezensis_UCMB5036__.RAST.CDS.1541 or Bacillus_velezensis_UCMB5036__.RAST.CDS.1070) and (Bacillus_velezensis_UCMB5036__.RAST.CDS.1069 or Bacillus_velezensis_UCMB5036__.RAST.CDS.1540) | -
ASPCT: aspartate carbamoyltransferase | L-aspartate + Carbamoyl phosphate => N-Carbamoyl-L-aspartate + proton + hydrogenphosphate | cytosol | 2.1.3.2 | Bacillus_velezensis_UCMB5036__.RAST.CDS.1538 | -
DHORTS: Dihydroorotase | (S)-dihydroorotate + Water <=> N-Carbamoyl-L-aspartate + proton | cytosol | 3.5.2.3 | Bacillus_velezensis_UCMB5036__.RAST.CDS.1539 | -
CTPS2: CTP Synthase (Glutamine) | ATP + L-glutamine + Water + UTP => ADP + CTP + L-glutamate + 2 proton + hydrogenphosphate | cytosol | 6.3.4.2 | Bacillus_velezensis_UCMB5036__.RAST.CDS.3522 | -
DHORD2: dihydoorotic acid dehydrogenase (quinone8) | (S)-dihydroorotate + Ubiquinone-8 => Orotate + Ubiquinol-8 | cytosol | 1.3.5.2 | Bacillus_velezensis_UCMB5036__.RAST.CDS.1543 and Bacillus_velezensis_UCMB5036__.RAST.CDS.1542 | -
OROTPT: Orotidine-5-phosphate pyrophosphate phosphoribosyltransferase | Orotate + 5-Phospho-alpha-D-ribose 1-diphosphate => Orotidine 5-phosphate + Diphosphate | cytosol | 2.4.2.10 | Bacillus_velezensis_UCMB5036__.RAST.CDS.1545 | -
OMPDC: Orotidine-5-Phosphate Decarboxylase | proton + Orotidine 5-phosphate => Carbon dioxide + UMP | cytosol | 4.1.1.23 | Bacillus_velezensis_UCMB5036__.RAST.CDS.1544 | -
DHORD5: dihydroorotic acid (menaquinone-8) | (S)-dihydroorotate + Menaquinone 8 => Menaquinol 8 + Orotate | cytosol | 1.3.5.2 | Bacillus_velezensis_UCMB5036__.RAST.CDS.1543 and Bacillus_velezensis_UCMB5036__.RAST.CDS.1542 | -
URIK1: Uridine Kinase (ATP:Uridine) | ATP + Uridine => ADP + proton + UMP | cytosol | 2.7.1.213, 2.7.1.48 | Bacillus_velezensis_UCMB5036__.RAST.CDS.2515 | -
URIK10: cytidine kinase (dCTP:Cytidine) | Cytidine + dCTP => CMP + dCDP + proton | cytosol | 2.7.1.48 | Bacillus_velezensis_UCMB5036__.RAST.CDS.2515 | -
URIK11: cytidine kinase (dUTP:Cytidine) | Cytidine + dUTP => CMP + dUDP + proton | cytosol | 2.7.1.48 | Bacillus_velezensis_UCMB5036__.RAST.CDS.2515 | -
URIK12: cytidine kinase (dATP:Cytidine) | Cytidine + dATP => CMP + dADP + proton | cytosol | 2.7.1.48 | Bacillus_velezensis_UCMB5036__.RAST.CDS.2515 | -
URIK13: cytidine kinase (dGTP:Cytidine) | Cytidine + dGTP => CMP + dGDP + proton | cytosol | 2.7.1.48 | Bacillus_velezensis_UCMB5036__.RAST.CDS.2515 | -
URIK14: cytidine kinase (dTTP:Cytidine) | Cytidine + dTTP => CMP + dTDP + proton | cytosol | 2.7.1.48 | Bacillus_velezensis_UCMB5036__.RAST.CDS.2515 | -
URIK2: uridine kinase (GTP:Uridine) | GTP + Uridine => GDP + proton + UMP | cytosol | 2.7.1.48 | Bacillus_velezensis_UCMB5036__.RAST.CDS.2515 | -
URIK3: uridine kinase (ITP:Uridine) | ITP(3-) + Uridine => proton + IDP(3-) + UMP | cytosol | 2.7.1.48 | Bacillus_velezensis_UCMB5036__.RAST.CDS.2515 | -
URIK4: uridine kinase (UTP:Uridine) | Uridine + UTP => proton + UDP + UMP | cytosol | 2.7.1.48 | Bacillus_velezensis_UCMB5036__.RAST.CDS.2515 | -
URIK5: uridine kinase (dCTP:Uridine) | dCTP + Uridine => dCDP + proton + UMP | cytosol | 2.7.1.48 | Bacillus_velezensis_UCMB5036__.RAST.CDS.2515 | -
URIK6: uridine kinase (dUTP:Uridine) | dUTP + Uridine => dUDP + proton + UMP | cytosol | 2.7.1.48 | Bacillus_velezensis_UCMB5036__.RAST.CDS.2515 | -
URIK7: uridine kinase (dATP:Uridine) | dATP + Uridine => dADP + proton + UMP | cytosol | 2.7.1.48 | Bacillus_velezensis_UCMB5036__.RAST.CDS.2515 | -
URIK8: uridine kinase (dGTP:Uridine) | dGTP + Uridine => dGDP + proton + UMP | cytosol | 2.7.1.48 | Bacillus_velezensis_UCMB5036__.RAST.CDS.2515 | -
URIK9: uridine kinase (dTTP:Uridine) | dTTP + Uridine => dTDP + proton + UMP | cytosol | 2.7.1.48 | Bacillus_velezensis_UCMB5036__.RAST.CDS.2515 | -
YUMPS: yUMP synthetase | alpha-D-Ribose 5-phosphate + uracil <=> Water + Pseudouridine 5-phosphate | cytosol | 4.2.1.70 | (Bacillus_velezensis_UCMB5036__.RAST.CDS.152 and Bacillus_velezensis_UCMB5036__.RAST.CDS.1659) or (unknown gene and (Bacillus_velezensis_UCMB5036__.RAST.CDS.882 or Bacillus_velezensis_UCMB5036__.RAST.CDS.1535) and Bacillus_velezensis_UCMB5036__.RAST.CDS.2791 and Bacillus_velezensis_UCMB5036__.RAST.CDS.2168 and unknown genes | -

Genes: Bacillus_velezensis_UCMB5036__.RAST.CDS.1538, Bacillus_velezensis_UCMB5036__.RAST.CDS.1541, Bacillus_velezensis_UCMB5036__.RAST.CDS.1070, Bacillus_velezensis_UCMB5036__.RAST.CDS.1069, Bacillus_velezensis_UCMB5036__.RAST.CDS.1540, Bacillus_velezensis_UCMB5036__.RAST.CDS.3522, Bacillus_velezensis_UCMB5036__.RAST.CDS.1543, Bacillus_velezensis_UCMB5036__.RAST.CDS.1542, Bacillus_velezensis_UCMB5036__.RAST.CDS.1539, Bacillus_velezensis_UCMB5036__.RAST.CDS.1544, Bacillus_velezensis_UCMB5036__.RAST.CDS.1545, Bacillus_velezensis_UCMB5036__.RAST.CDS.2515, Bacillus_velezensis_UCMB5036__.RAST.CDS.152, Bacillus_velezensis_UCMB5036__.RAST.CDS.1659, Bacillus_velezensis_UCMB5036__.RAST.CDS.882, Bacillus_velezensis_UCMB5036__.RAST.CDS.1535, Bacillus_velezensis_UCMB5036__.RAST.CDS.2791, Bacillus_velezensis_UCMB5036__.RAST.CDS.2168